KBase model GCF_000019945.1: Lysine degradation
Organism: Methylorubrum populi BJ001
3 reactions and 3 genes.
The model file names no subsystems; reactions are grouped by the subsystem or pathway that their identifiers have in BiGG, VMH, KEGG or MetaCyc, so a group may be only a fragment of its pathway.

- 2-Oxo-6-aminocaproate → H2O + H+ + delta1-Piperideine-2-carboxylate in the cytosol. 6-Amino-2-oxohexanoate cyclation, no gene assigned.
- L-Lysine ⇌ L-beta-Lysine in the cytosol. L-Lysine 2,3-aminomutase (EC 5.4.3.2), encoded by MPOP_RS15875.
- NADH + H+ + Crotonyl-CoA → NAD + Butyryl-CoA in the cytosol. Butanoyl-CoA:(acceptor) 2,3-oxidoreductase (EC 1.3.1.44, 1.3.8.1), encoded by MPOP_RS19165 and MPOP_RS23045.